SRR9206286.asm1 (Gibbons-Lab/2021_microbiome_course_data): Folate Metabolism
Organism: an organism or community that the file does not name
18 reactions and 19 genes.
The model file names no subsystems; reactions are grouped by the subsystem or pathway that their identifiers have in BiGG, VMH, KEGG or MetaCyc, so a group may be only a fragment of its pathway.

1. Alkaline phosphatase  Dihydroneopterin, EC 3.1.3.1
   2-Amino-4-hydroxy-6-(erythro-1,2,3-trihydroxypropyl)dihydropteridine triphosphate + 3 H2O -> Dihydroneopterin + 2 H+ + 3 Phosphate  (cytosol)
   Genes: k141_232_44

2. Folate reductase, EC 1.5.1.3
   Folate + NADPH + H+ -> 7,8-Dihydrofolate + NADP+  (cytosol)
   Genes: k141_243_21

3. Formimidoyltransferase cyclodeaminase reversible, EC 4.3.1.4
   5-Formiminotetrahydrofolate + 2 H+ -> 5,10-Methenyltetrahydrofolate + Ammonium  (cytosol)
   Genes: k141_200_18

4. Methenyltetrahydrofolate cyclohydrolase, EC 1.5.1.15, 3.5.4.9
   H2O + 5,10-Methenyltetrahydrofolate <-> 10-Formyltetrahydrofolate + H+  (cytosol)
   Genes: k141_104_96 or k141_200_16 or k141_35_49

5. Formyltetrahydrofolate deformylase, EC 3.5.1.10
   10-Formyltetrahydrofolate + H2O -> Formate + H+ + 5,6,7,8-Tetrahydrofolate  (cytosol)
   Genes: k141_72_130

6. Formate-tetrahydrofolate ligase, EC 6.3.4.3
   ATP + Formate + 5,6,7,8-Tetrahydrofolate -> 10-Formyltetrahydrofolate + ADP + Phosphate  (cytosol)
   Genes: k141_104_96 or k141_35_49

7. Glycine Cleavage System, EC 1.4.4.2, 1.8.1.4, 2.1.2.10
   Glycine + NAD+ + 5,6,7,8-Tetrahydrofolate -> CO2 + 5,10-Methylenetetrahydrofolate + NADH + Ammonium  (cytosol)
   Genes: k141_54_4 or (k141_187_57 and k141_227_20 and k141_248_6 and k141_54_4)

8. Methylenetetrahydrofolate dehydrogenase (NADP), EC 1.5.1.5
   5,10-Methylenetetrahydrofolate + NADP+ <-> 5,10-Methenyltetrahydrofolate + NADPH  (cytosol)
   Genes: k141_104_96 or k141_35_49

9. Methenyltetrahydrofolate cyclohydrolase, EC 1.5.1.15, 3.5.4.9
   H2O + 5,10-Methenyltetrahydrofolate -> 10-Formyltetrahydrofolate + H+  (cytosol)
   Genes: k141_35_49

10. Tetrahydrofolate aminomethyltransferase, EC 2.1.2.10
   H2O + 5,10-Methenyltetrahydrofolate -> 5-Formyltetrahydrofolate + H+  (cytosol)
   Genes: k141_104_97

11. Aminomethyltransferase, EC 2.1.2.10
   5-Formyltetrahydrofolate + H+ -> H2O + 5,10-Methenyltetrahydrofolate  (cytosol)
   Genes: k141_248_6

12. 5 formethyltetrahydrofolate cyclo ligase, EC 6.3.3.2
   5-Formyltetrahydrofolate + ATP -> ADP + 5,10-Methenyltetrahydrofolate + Phosphate  (cytosol)
   Genes: k141_233_79

13. 5-Formyltetrahydrofolate, EC 2.1.2.5
   5-Formyltetrahydrofolate + L-Glutamate -> N-Formyl-L-glutamate + 5,6,7,8-Tetrahydrofolate  (cytosol)
   Genes: k141_200_18

14. Methylenetetrahydrofolate dehydrogenase  NAD, EC 1.5.1.15
   5,10-Methylenetetrahydrofolate + NAD+ -> 5,10-Methenyltetrahydrofolate + NADH  (cytosol)
   Genes: k141_35_49 or k141_89_67

15. 5,10-methylenetetrahydrofolate reductase (NADH), EC 1.5.1.20
   2 H+ + 5,10-Methylenetetrahydrofolate + NADH -> 5-Methyltetrahydrofolate + NAD+  (cytosol)
   Genes: k141_186_25

16. 5 10 methylenetetrahydrofolatereductase  NADPH, EC 1.5.1.20
   2 H+ + 5,10-Methylenetetrahydrofolate + NADPH -> 5-Methyltetrahydrofolate + NADP+  (cytosol)
   Genes: k141_158_85 or k141_186_25

17. 2-amino-4-hydroxy-6-hydroxymethyldihydropteridine diphosphokinase
   2 Amino 4 hydroxy 6 hydroxymethyl 7 8 dihydropteridine + ATP -> 2 Amino 4 hydroxy 6 hydroxymethyl 7 8 dihydropteridine diphosphate + AMP + H+  (cytosol)
   Genes: k141_62_143 or k141_74_43 or k141_92_71

18. Dihydropteroate synthase, EC 2.5.1.15
   2 Amino 4 hydroxy 6 hydroxymethyl 7 8 dihydropteridine diphosphate + 4-Aminobenzoate -> Dihydropteroate + Diphosphate  (cytosol)
   Genes: k141_62_143